One subsystem of Gut microbiome atlas model msp_0479, a genome-scale metabolic model of [Eubacterium] sp. Marseille-P5640 (metagenomic species pangenome msp_0479): 3 reactions.
The model file names no subsystems; reactions are grouped by the subsystem or pathway that their identifiers have in BiGG, VMH, KEGG or MetaCyc, so a group may be only a fragment of its pathway.

1. myo-Inositol 1-phosphate phosphahydrolase, EC 3.1.3.25
   H2O + Inositol 1-phosphate -> Phosphate + H+ + L-Inositol  (cytosol)

2. myo-Inositol 4-phosphate phosphahydrolase, EC 3.1.3.25
   H2O + Inositol 4-phosphate -> Phosphate + H+ + L-Inositol  (cytosol)

3. myo-Inositol-hexakisphosphate 3-phosphohydrolase, EC 3.1.3.8, 3.1.3.62
   H2O + Phytate -> Phosphate + H+ + Inositol 1,2,4,5,6-pentakisphosphate  (cytosol)

Subsystem: Inositol phosphate metabolism